One subsystem of Path2Models BMID000000141678, a genome-scale metabolic model of Rhodopseudomonas palustris (strain DX-1): 1 reaction and 1 gene.
The model assigns no subsystems; reactions are grouped by the KEGG pathway of their KEGG reaction, so a group may be only a fragment of its pathway. Arrows are two-way because the pipeline did not curate directions.

1. delta2-isopentenyl-diphosphate:tRNA isopentenyltransferase, EC 2.5.1.75, 2.5.1.8
   Dimethylallyl diphosphate + polynucleotide <-> diphosphate(3-) + tRNA containing 6-isopentenyladenosine  (intracellular)
   Genes: Rpdx1_3483

Subsystem: Zeatin biosynthesis